filtered-Reactions.tbl (DriesClose/Validation-PaRMMoSaHN), a genome-scale metabolic model of an organism or community that the file does not name: subsystems with one or two reactions (part 1 of 4)

glycolate and glyoxylate degradation I
- H+ + 2 Glyoxalate -> CO2 + Tartronate semialdehyde in the cytosol. glyoxylate carboxy-lyase (dimerizing; tartronate-semialdehyde-forming) (EC 4.1.1.47), encoded by BCPNCO_16165 or BCPNCO_18665.
- ATP + Glycerate -> H+ + ADP + 2-Phospho-D-glycerate in the cytosol. ATP:(R)-glycerate 2-phosphotransferase (EC 2.7.1.31), encoded by BCPNCO_14495.

pyruvate fermentation to acetoin III
- H+ + Pyruvate + TPP -> CO2 + 2-Hydroxyethyl-ThPP in the cytosol. pyruvate:thiamin diphosphate acetaldehydetransferase (decarboxylating) (EC 2.2.1.6, 4.1.3.18), encoded by BCPNCO_16165 or BCPNCO_18665.

pyruvate fermentation to acetate VIII
- H+ + Pyruvate + TPP -> CO2 + 2-Hydroxyethyl-ThPP in the cytosol. pyruvate:thiamin diphosphate acetaldehydetransferase (decarboxylating) (EC 2.2.1.6, 4.1.3.18), encoded by BCPNCO_16165 or BCPNCO_18665.

acetaldehyde biosynthesis II
- H+ + Pyruvate + TPP -> CO2 + 2-Hydroxyethyl-ThPP in the cytosol. pyruvate:thiamin diphosphate acetaldehydetransferase (decarboxylating) (EC 2.2.1.6, 4.1.3.18), encoded by BCPNCO_16165 or BCPNCO_18665.

long chain fatty acid ester synthesis (engineered)
- H+ + Pyruvate + TPP -> CO2 + 2-Hydroxyethyl-ThPP in the cytosol. pyruvate:thiamin diphosphate acetaldehydetransferase (decarboxylating) (EC 2.2.1.6, 4.1.3.18), encoded by BCPNCO_16165 or BCPNCO_18665.

alkylnitronates degradation
- O2 + 2 2-Nitropropane -> 2 H+ + 2 Nitrite + 2 Acetone in the cytosol. 2-Nitropropane:oxygen 2-oxidoreductase (EC 1.13.12.16, 1.13.11.32), encoded by BCPNCO_18250 or BCPNCO_18270.

dipyrromethane cofactor biosynthesis
- H2O + 4 Porphobilinogen -> 4 NH3 + Hydroxymethylbilane in the cytosol. porphobilinogen:(4-[2-carboxyethyl]-3-[carboxymethyl]pyrrol-2-yl)methyltransferase (hydrolysing) (EC 2.5.1.61, 4.3.1.8), encoded by BCPNCO_00540.

oleandomycin activation/inactivation
- H2O + ATP -> Phosphate + H+ + ADP in the cytosol. ATP phosphohydrolase (protein-secreting) (EC 7.1.2.2, 3.6.3.14), encoded by (BCPNCO_14665 and BCPNCO_14675) or BCPNCO_03545 or BCPNCO_08085 or BCPNCO_08355 or BCPNCO_08820 or BCPNCO_11130 or BCPNCO_11895 or BCPNCO_12245 or BCPNCO_14115 or BCPNCO_14120 or BCPNCO_16770 or BCPNCO_17450 or BCPNCO_19485.
- H2O [cytosol] + ATP [cytosol] + Puromycin [cytosol] -> Phosphate [cytosol] + H+ [cytosol] + ADP [cytosol] + Puromycin [extracellular space]. xenobiotic-transporting ATPase (EC 7.6.2.2, 3.6.3.44), encoded by BCPNCO_03545 or BCPNCO_08085 or BCPNCO_08355 or BCPNCO_12245 or BCPNCO_14115 or BCPNCO_14120 or BCPNCO_16770 or BCPNCO_17445 or BCPNCO_17450 or BCPNCO_19485.

arsenate detoxification I
- H2O + ATP -> Phosphate + H+ + ADP in the cytosol. ATP phosphohydrolase (protein-secreting) (EC 7.1.2.2, 3.6.3.14), encoded by (BCPNCO_14665 and BCPNCO_14675) or BCPNCO_03545 or BCPNCO_08085 or BCPNCO_08355 or BCPNCO_08820 or BCPNCO_11130 or BCPNCO_11895 or BCPNCO_12245 or BCPNCO_14115 or BCPNCO_14120 or BCPNCO_16770 or BCPNCO_17450 or BCPNCO_19485.
- H2O [cytosol] + ATP [cytosol] + Phosphate [extracellular space] -> 2 Phosphate [cytosol] + H+ [cytosol] + ADP [cytosol]. phosphate-transporting ATPase (EC 3.6.3.27, 3.A.1.7.-, 7.3.2.1), encoded by BCPNCO_00620 or BCPNCO_03795 or BCPNCO_04455 or BCPNCO_08820 or BCPNCO_16550.

PI-ABC-TRANS
- H2O + ATP -> Phosphate + H+ + ADP in the cytosol. ATP phosphohydrolase (protein-secreting) (EC 7.1.2.2, 3.6.3.14), encoded by (BCPNCO_14665 and BCPNCO_14675) or BCPNCO_03545 or BCPNCO_08085 or BCPNCO_08355 or BCPNCO_08820 or BCPNCO_11130 or BCPNCO_11895 or BCPNCO_12245 or BCPNCO_14115 or BCPNCO_14120 or BCPNCO_16770 or BCPNCO_17450 or BCPNCO_19485.
- H2O [cytosol] + ATP [cytosol] + Phosphate [extracellular space] -> 2 Phosphate [cytosol] + H+ [cytosol] + ADP [cytosol]. phosphate-transporting ATPase (EC 3.6.3.27, 3.A.1.7.-, 7.3.2.1), encoded by BCPNCO_00620 or BCPNCO_03795 or BCPNCO_04455 or BCPNCO_08820 or BCPNCO_16550.

NA-F0F1ATPSYN
- H2O + ATP -> Phosphate + H+ + ADP in the cytosol. ATP phosphohydrolase (protein-secreting) (EC 7.1.2.2, 3.6.3.14), encoded by (BCPNCO_14665 and BCPNCO_14675) or BCPNCO_03545 or BCPNCO_08085 or BCPNCO_08355 or BCPNCO_08820 or BCPNCO_11130 or BCPNCO_11895 or BCPNCO_12245 or BCPNCO_14115 or BCPNCO_14120 or BCPNCO_16770 or BCPNCO_17450 or BCPNCO_19485.
- Phosphate [cytosol] + H+ [cytosol] + ADP [cytosol] + 4 Na+ [extracellular space] -> H2O [cytosol] + ATP [cytosol] + 4 Na+ [cytosol]. Na+ F1FO ATP synthase (EC 7.2.2.1, 3.6.3.15), encoded by BCPNCO_14665 and BCPNCO_14675.

PWY2B4Q-9
- H2O + ATP -> Phosphate + H+ + ADP in the cytosol. ATP phosphohydrolase (protein-secreting) (EC 7.1.2.2, 3.6.3.14), encoded by (BCPNCO_14665 and BCPNCO_14675) or BCPNCO_03545 or BCPNCO_08085 or BCPNCO_08355 or BCPNCO_08820 or BCPNCO_11130 or BCPNCO_11895 or BCPNCO_12245 or BCPNCO_14115 or BCPNCO_14120 or BCPNCO_16770 or BCPNCO_17450 or BCPNCO_19485.

PWY-8421
- H2O + ATP -> Phosphate + H+ + ADP in the cytosol. ATP phosphohydrolase (protein-secreting) (EC 7.1.2.2, 3.6.3.14), encoded by (BCPNCO_14665 and BCPNCO_14675) or BCPNCO_03545 or BCPNCO_08085 or BCPNCO_08355 or BCPNCO_08820 or BCPNCO_11130 or BCPNCO_11895 or BCPNCO_12245 or BCPNCO_14115 or BCPNCO_14120 or BCPNCO_16770 or BCPNCO_17450 or BCPNCO_19485.

PWY-8422
- H2O + ATP -> Phosphate + H+ + ADP in the cytosol. ATP phosphohydrolase (protein-secreting) (EC 7.1.2.2, 3.6.3.14), encoded by (BCPNCO_14665 and BCPNCO_14675) or BCPNCO_03545 or BCPNCO_08085 or BCPNCO_08355 or BCPNCO_08820 or BCPNCO_11130 or BCPNCO_11895 or BCPNCO_12245 or BCPNCO_14115 or BCPNCO_14120 or BCPNCO_16770 or BCPNCO_17450 or BCPNCO_19485.

PWY-8423
- H2O + ATP -> Phosphate + H+ + ADP in the cytosol. ATP phosphohydrolase (protein-secreting) (EC 7.1.2.2, 3.6.3.14), encoded by (BCPNCO_14665 and BCPNCO_14675) or BCPNCO_03545 or BCPNCO_08085 or BCPNCO_08355 or BCPNCO_08820 or BCPNCO_11130 or BCPNCO_11895 or BCPNCO_12245 or BCPNCO_14115 or BCPNCO_14120 or BCPNCO_16770 or BCPNCO_17450 or BCPNCO_19485.

L-glutamate biosynthesis IV
- NAD + 2 L-Glutamate <-> H+ + NADH + 2-Oxoglutarate + L-Glutamine in the cytosol. L-glutamate:NAD+ oxidoreductase (transaminating) (EC 1.4.1.14), encoded by (BCPNCO_04075 or BCPNCO_08655) and BCPNCO_08650.

L-glutamine degradation II
- H+ + 2-Oxoglutarate + L-Glutamine + NADPH -> 2 L-Glutamate + NADP in the cytosol. L-Glutamate:NADP+ oxidoreductase (transaminating) (EC 1.4.1.13, 2.6.1.53), encoded by (BCPNCO_04075 or BCPNCO_08655) and BCPNCO_08650.

polyphosphate metabolism
- PPi + ATP <-> ADP + Triphosphate in the cytosol. polyphosphate kinase (EC 2.7.4.1), encoded by BCPNCO_03350.
- Phosphate + ATP -> PPi + ADP in the cytosol. polyphosphate kinase (EC 2.7.4.1), encoded by BCPNCO_03350.

guadinomine B biosynthesis
- H2O + CO2 + NH3 + 2 ATP -> Phosphate + 3 H+ + 2 ADP + Carbamoylphosphate in the cytosol. Carbon-dioxide:ammonia ligase (ADP-forming,carbamate-phosphorylating) (EC 6.3.4.16, 2.7.2.5), encoded by BCPNCO_13450.

flavin biosynthesis IV (mammalian)
- Riboflavin + ATP -> H+ + ADP + FMN in the cytosol. ATP:riboflavin 5'-phosphotransferase (EC 2.7.1.26), encoded by BCPNCO_09325.
- ATP + FMN <-> PPi + FAD in the cytosol. ATP:FMN adenylyltransferase (EC 2.7.7.2), encoded by BCPNCO_09325.

ethylene biosynthesis I (plants)
- H2O + ATP + L-Methionine -> PPi + Phosphate + H+ + S-Adenosyl-L-methionine in the cytosol. ATP:L-methionine S-adenosyltransferase (EC 2.5.1.6, 2.4.2.13), encoded by BCPNCO_14600.
- H2O + ATP + Selenomethionine -> PPi + Phosphate + H+ + Se-Adenosylselenomethionine in the cytosol. ATP:L-selenomethione S-adenosyltransferase (EC 2.5.1.6, 2.4.2.13), encoded by BCPNCO_14600.

S-adenosyl-L-methionine salvage I
- H2O + ATP + L-Methionine -> PPi + Phosphate + H+ + S-Adenosyl-L-methionine in the cytosol. ATP:L-methionine S-adenosyltransferase (EC 2.5.1.6, 2.4.2.13), encoded by BCPNCO_14600.
- H2O + ATP + Selenomethionine -> PPi + Phosphate + H+ + Se-Adenosylselenomethionine in the cytosol. ATP:L-selenomethione S-adenosyltransferase (EC 2.5.1.6, 2.4.2.13), encoded by BCPNCO_14600.

PWY-6151-GS
- H2O + ATP + L-Methionine -> PPi + Phosphate + H+ + S-Adenosyl-L-methionine in the cytosol. ATP:L-methionine S-adenosyltransferase (EC 2.5.1.6, 2.4.2.13), encoded by BCPNCO_14600.
- H2O + ATP + Selenomethionine -> PPi + Phosphate + H+ + Se-Adenosylselenomethionine in the cytosol. ATP:L-selenomethione S-adenosyltransferase (EC 2.5.1.6, 2.4.2.13), encoded by BCPNCO_14600.

L-methionine degradation I (to L-homocysteine)
- H2O + ATP + L-Methionine -> PPi + Phosphate + H+ + S-Adenosyl-L-methionine in the cytosol. ATP:L-methionine S-adenosyltransferase (EC 2.5.1.6, 2.4.2.13), encoded by BCPNCO_14600.
- H2O + ATP + Selenomethionine -> PPi + Phosphate + H+ + Se-Adenosylselenomethionine in the cytosol. ATP:L-selenomethione S-adenosyltransferase (EC 2.5.1.6, 2.4.2.13), encoded by BCPNCO_14600.

S-adenosyl-L-methionine cycle II
- H2O + ATP + L-Methionine -> PPi + Phosphate + H+ + S-Adenosyl-L-methionine in the cytosol. ATP:L-methionine S-adenosyltransferase (EC 2.5.1.6, 2.4.2.13), encoded by BCPNCO_14600.
- H2O + ATP + Selenomethionine -> PPi + Phosphate + H+ + Se-Adenosylselenomethionine in the cytosol. ATP:L-selenomethione S-adenosyltransferase (EC 2.5.1.6, 2.4.2.13), encoded by BCPNCO_14600.

2'-deoxymugineic acid phytosiderophore biosynthesis
- H2O + ATP + L-Methionine -> PPi + Phosphate + H+ + S-Adenosyl-L-methionine in the cytosol. ATP:L-methionine S-adenosyltransferase (EC 2.5.1.6, 2.4.2.13), encoded by BCPNCO_14600.
- H2O + ATP + Selenomethionine -> PPi + Phosphate + H+ + Se-Adenosylselenomethionine in the cytosol. ATP:L-selenomethione S-adenosyltransferase (EC 2.5.1.6, 2.4.2.13), encoded by BCPNCO_14600.

S-adenosyl-L-methionine biosynthesis
- H2O + ATP + L-Methionine -> PPi + Phosphate + H+ + S-Adenosyl-L-methionine in the cytosol. ATP:L-methionine S-adenosyltransferase (EC 2.5.1.6, 2.4.2.13), encoded by BCPNCO_14600.
- H2O + ATP + Selenomethionine -> PPi + Phosphate + H+ + Se-Adenosylselenomethionine in the cytosol. ATP:L-selenomethione S-adenosyltransferase (EC 2.5.1.6, 2.4.2.13), encoded by BCPNCO_14600.

aminopropylcadaverine biosynthesis
- H+ + S-Adenosyl-L-methionine -> CO2 + S-Adenosylmethioninamine in the cytosol. S-adenosyl-L-methionine carboxy-lyase [(5-deoxy-5-adenosyl)(3-aminopropyl)methylsulfonium-forming] (EC 4.1.1.50), encoded by BCPNCO_13240.
- H+ + L-Lysine -> CO2 + Cadaverine in the cytosol. L-lysine carboxy-lyase (cadaverine-forming) (EC 4.1.1.18), no gene assigned.

spermidine biosynthesis III
- H+ + S-Adenosyl-L-methionine -> CO2 + S-Adenosylmethioninamine in the cytosol. S-adenosyl-L-methionine carboxy-lyase [(5-deoxy-5-adenosyl)(3-aminopropyl)methylsulfonium-forming] (EC 4.1.1.50), encoded by BCPNCO_13240.
- H+ + L-Arginine -> CO2 + Agmatine in the cytosol. L-arginine carboxy-lyase (agmatine-forming) (EC 4.1.1.19), encoded by BCPNCO_01710 or BCPNCO_11945.

spermine biosynthesis
- H+ + S-Adenosyl-L-methionine -> CO2 + S-Adenosylmethioninamine in the cytosol. S-adenosyl-L-methionine carboxy-lyase [(5-deoxy-5-adenosyl)(3-aminopropyl)methylsulfonium-forming] (EC 4.1.1.50), encoded by BCPNCO_13240.
- S-Adenosylmethioninamine + Spermidine <-> H+ + 5-Methylthioadenosine + Spermine in the cytosol. S-adenosylmethioninamine:spermidine 3-aminopropyltransferase (EC 2.5.1.16), encoded by BCPNCO_13245.

NAD salvage pathway II (PNC IV cycle)
- NH3 + ATP + Deamido-NAD -> PPi + 2 H+ + NAD + AMP in the cytosol. deamido-NAD+:ammonia ligase (AMP-forming) (EC 6.3.5.1), encoded by BCPNCO_05540 or BCPNCO_09205.
- H2O + ATP + L-Glutamine + Deamido-NAD -> PPi + 2 H+ + NAD + L-Glutamate + AMP in the cytosol. Deamido-NAD+:L-glutamine amido-ligase (AMP-forming) (EC 6.3.5.1), encoded by BCPNCO_05540 or BCPNCO_09205.

PWY-5386-1
- 2 Cytochrome c3+ + D-Lactate -> 2 H+ + Pyruvate + 2 Cytochrome c2+ in the cytosol. (R)-Lactate:ferricytochrome-c 2-oxidoreductase (EC 1.1.2.4), encoded by BCPNCO_12970.

acetyl-CoA biosynthesis II (NADP-dependent pyruvate dehydrogenase)
- Pyruvate + NADP + CoA -> CO2 + NADPH + Acetyl-CoA in the cytosol. pyruvate:NADP+ 2-oxidoreductase (CoA-acetylating) (EC 1.2.1.51), encoded by BCPNCO_11425 or BCPNCO_12770.

2-aminoethylphosphonate degradation I
- NAD + CoA + Acetaldehyde <-> H+ + NADH + Acetyl-CoA in the cytosol. acetaldehyde:NAD+ oxidoreductase (CoA-acetylating) (EC 1.2.1.10), encoded by BCPNCO_19285 or BCPNCO_19935.
- NAD + CoA + Butanal <-> H+ + NADH + Butyryl-CoA in the cytosol. butanal:NAD+ oxidoreductase (CoA-acylating) (EC 1.2.1.57), encoded by BCPNCO_19285 or BCPNCO_19935.

2-hydroxypenta-2,4-dienoate degradation
- NAD + CoA + Acetaldehyde <-> H+ + NADH + Acetyl-CoA in the cytosol. acetaldehyde:NAD+ oxidoreductase (CoA-acetylating) (EC 1.2.1.10), encoded by BCPNCO_19285 or BCPNCO_19935.
- NAD + CoA + Butanal <-> H+ + NADH + Butyryl-CoA in the cytosol. butanal:NAD+ oxidoreductase (CoA-acylating) (EC 1.2.1.57), encoded by BCPNCO_19285 or BCPNCO_19935.

L-threonine degradation IV
- NAD + CoA + Acetaldehyde <-> H+ + NADH + Acetyl-CoA in the cytosol. acetaldehyde:NAD+ oxidoreductase (CoA-acetylating) (EC 1.2.1.10), encoded by BCPNCO_19285 or BCPNCO_19935.
- NAD + CoA + Butanal <-> H+ + NADH + Butyryl-CoA in the cytosol. butanal:NAD+ oxidoreductase (CoA-acylating) (EC 1.2.1.57), encoded by BCPNCO_19285 or BCPNCO_19935.

triethylamine degradation
- NAD + CoA + Acetaldehyde <-> H+ + NADH + Acetyl-CoA in the cytosol. acetaldehyde:NAD+ oxidoreductase (CoA-acetylating) (EC 1.2.1.10), encoded by BCPNCO_19285 or BCPNCO_19935.
- NAD + CoA + Butanal <-> H+ + NADH + Butyryl-CoA in the cytosol. butanal:NAD+ oxidoreductase (CoA-acylating) (EC 1.2.1.57), encoded by BCPNCO_19285 or BCPNCO_19935.

sulfoacetaldehyde degradation IV
- NAD + CoA + Acetaldehyde <-> H+ + NADH + Acetyl-CoA in the cytosol. acetaldehyde:NAD+ oxidoreductase (CoA-acetylating) (EC 1.2.1.10), encoded by BCPNCO_19285 or BCPNCO_19935.
- NAD + CoA + Butanal <-> H+ + NADH + Butyryl-CoA in the cytosol. butanal:NAD+ oxidoreductase (CoA-acylating) (EC 1.2.1.57), encoded by BCPNCO_19285 or BCPNCO_19935.

methanogenesis from acetate
- Phosphate + Acetyl-CoA <-> CoA + Acetylphosphate in the cytosol. acetyl-CoA:phosphate acetyltransferase (EC 2.3.1.8), encoded by BCPNCO_08995.
- ATP + Acetate <-> ADP + Acetylphosphate in the cytosol. ATP:acetate phosphotransferase (EC 2.7.2.1), encoded by BCPNCO_09000.

acetate and ATP formation from acetyl-CoA I
- Phosphate + Acetyl-CoA <-> CoA + Acetylphosphate in the cytosol. acetyl-CoA:phosphate acetyltransferase (EC 2.3.1.8), encoded by BCPNCO_08995.
- ATP + Acetate <-> ADP + Acetylphosphate in the cytosol. ATP:acetate phosphotransferase (EC 2.7.2.1), encoded by BCPNCO_09000.

sulfoacetaldehyde degradation I
- Phosphate + Acetyl-CoA <-> CoA + Acetylphosphate in the cytosol. acetyl-CoA:phosphate acetyltransferase (EC 2.3.1.8), encoded by BCPNCO_08995.
- Phosphate + Sulfoacetaldehyde -> Acetylphosphate + Sulfite in the cytosol. acetyl-phosphate:sulfite S-acetyltransferase (acyl-phosphate hydrolysing, 2-oxoethyl-forming) (EC 2.3.3.15, 4.4.1.12), encoded by BCPNCO_16165 or BCPNCO_18665.

pyruvate fermentation to acetate II
- Phosphate + Acetyl-CoA <-> CoA + Acetylphosphate in the cytosol. acetyl-CoA:phosphate acetyltransferase (EC 2.3.1.8), encoded by BCPNCO_08995.
- ATP + Acetate <-> ADP + Acetylphosphate in the cytosol. ATP:acetate phosphotransferase (EC 2.7.2.1), encoded by BCPNCO_09000.

sulfolactate degradation II
- Phosphate + Acetyl-CoA <-> CoA + Acetylphosphate in the cytosol. acetyl-CoA:phosphate acetyltransferase (EC 2.3.1.8), encoded by BCPNCO_08995.
- Phosphate + Sulfoacetaldehyde -> Acetylphosphate + Sulfite in the cytosol. acetyl-phosphate:sulfite S-acetyltransferase (acyl-phosphate hydrolysing, 2-oxoethyl-forming) (EC 2.3.3.15, 4.4.1.12), encoded by BCPNCO_16165 or BCPNCO_18665.

isoprene biosynthesis II (engineered)
- 2 Acetyl-CoA <-> CoA + Acetoacetyl-CoA in the cytosol. Acetyl-CoA:acetyl-CoA C-acetyltransferase (EC 2.3.1.16, 2.3.1.9), encoded by BCPNCO_14705 or BCPNCO_19510.
- Acetyl-CoA + Butyryl-CoA <-> CoA + 3-Oxohexanoyl-CoA in the cytosol. butanoyl-CoA:acetyl-CoA C-butanoyltransferase (EC 2.3.1.9, 2.3.1.16), encoded by BCPNCO_14705 or BCPNCO_19510.

mevalonate pathway I
- 2 Acetyl-CoA <-> CoA + Acetoacetyl-CoA in the cytosol. Acetyl-CoA:acetyl-CoA C-acetyltransferase (EC 2.3.1.16, 2.3.1.9), encoded by BCPNCO_14705 or BCPNCO_19510.
- Acetyl-CoA + Butyryl-CoA <-> CoA + 3-Oxohexanoyl-CoA in the cytosol. butanoyl-CoA:acetyl-CoA C-butanoyltransferase (EC 2.3.1.9, 2.3.1.16), encoded by BCPNCO_14705 or BCPNCO_19510.

ketolysis
- 2 Acetyl-CoA <-> CoA + Acetoacetyl-CoA in the cytosol. Acetyl-CoA:acetyl-CoA C-acetyltransferase (EC 2.3.1.16, 2.3.1.9), encoded by BCPNCO_14705 or BCPNCO_19510.
- Acetyl-CoA + Butyryl-CoA <-> CoA + 3-Oxohexanoyl-CoA in the cytosol. butanoyl-CoA:acetyl-CoA C-butanoyltransferase (EC 2.3.1.9, 2.3.1.16), encoded by BCPNCO_14705 or BCPNCO_19510.

acetoacetate degradation (to acetyl CoA)
- 2 Acetyl-CoA <-> CoA + Acetoacetyl-CoA in the cytosol. Acetyl-CoA:acetyl-CoA C-acetyltransferase (EC 2.3.1.16, 2.3.1.9), encoded by BCPNCO_14705 or BCPNCO_19510.
- Acetyl-CoA + Butyryl-CoA <-> CoA + 3-Oxohexanoyl-CoA in the cytosol. butanoyl-CoA:acetyl-CoA C-butanoyltransferase (EC 2.3.1.9, 2.3.1.16), encoded by BCPNCO_14705 or BCPNCO_19510.

mevalonate pathway II (archaea)
- 2 Acetyl-CoA <-> CoA + Acetoacetyl-CoA in the cytosol. Acetyl-CoA:acetyl-CoA C-acetyltransferase (EC 2.3.1.16, 2.3.1.9), encoded by BCPNCO_14705 or BCPNCO_19510.
- Acetyl-CoA + Butyryl-CoA <-> CoA + 3-Oxohexanoyl-CoA in the cytosol. butanoyl-CoA:acetyl-CoA C-butanoyltransferase (EC 2.3.1.9, 2.3.1.16), encoded by BCPNCO_14705 or BCPNCO_19510.

mevalonate pathway III (archaea)
- 2 Acetyl-CoA <-> CoA + Acetoacetyl-CoA in the cytosol. Acetyl-CoA:acetyl-CoA C-acetyltransferase (EC 2.3.1.16, 2.3.1.9), encoded by BCPNCO_14705 or BCPNCO_19510.
- Acetyl-CoA + Butyryl-CoA <-> CoA + 3-Oxohexanoyl-CoA in the cytosol. butanoyl-CoA:acetyl-CoA C-butanoyltransferase (EC 2.3.1.9, 2.3.1.16), encoded by BCPNCO_14705 or BCPNCO_19510.

mevalonate pathway IV (archaea)
- 2 Acetyl-CoA <-> CoA + Acetoacetyl-CoA in the cytosol. Acetyl-CoA:acetyl-CoA C-acetyltransferase (EC 2.3.1.16, 2.3.1.9), encoded by BCPNCO_14705 or BCPNCO_19510.
- Acetyl-CoA + Butyryl-CoA <-> CoA + 3-Oxohexanoyl-CoA in the cytosol. butanoyl-CoA:acetyl-CoA C-butanoyltransferase (EC 2.3.1.9, 2.3.1.16), encoded by BCPNCO_14705 or BCPNCO_19510.

L-alanine degradation II (to D-lactate)
- H2O + NAD + L-Glutamate <-> H+ + NH3 + NADH + 2-Oxoglutarate in the cytosol. L-Glutamate:NAD+ oxidoreductase (deaminating) (EC 1.4.1.2), encoded by BCPNCO_03940.

L-glutamate degradation I
- H2O + NAD + L-Glutamate <-> H+ + NH3 + NADH + 2-Oxoglutarate in the cytosol. L-Glutamate:NAD+ oxidoreductase (deaminating) (EC 1.4.1.2), encoded by BCPNCO_03940.

L-glutamate biosynthesis II
- H2O + NAD + L-Glutamate <-> H+ + NH3 + NADH + 2-Oxoglutarate in the cytosol. L-Glutamate:NAD+ oxidoreductase (deaminating) (EC 1.4.1.2), encoded by BCPNCO_03940.
- H2O + L-Glutamate + NADP <-> H+ + NH3 + 2-Oxoglutarate + NADPH in the cytosol. L-Glutamate:NADP+ oxidoreductase (deaminating) (EC 1.4.1.4), encoded by (BCPNCO_04075 or BCPNCO_08655) and BCPNCO_08650.

L-glutamate degradation X
- H2O + NAD + L-Glutamate <-> H+ + NH3 + NADH + 2-Oxoglutarate in the cytosol. L-Glutamate:NAD+ oxidoreductase (deaminating) (EC 1.4.1.2), encoded by BCPNCO_03940.
- H2O + L-Glutamate + NADP <-> H+ + NH3 + 2-Oxoglutarate + NADPH in the cytosol. L-Glutamate:NADP+ oxidoreductase (deaminating) (EC 1.4.1.4), encoded by (BCPNCO_04075 or BCPNCO_08655) and BCPNCO_08650.

ethene biosynthesis IV (engineered)
- H2O + NAD + L-Glutamate <-> H+ + NH3 + NADH + 2-Oxoglutarate in the cytosol. L-Glutamate:NAD+ oxidoreductase (deaminating) (EC 1.4.1.2), encoded by BCPNCO_03940.

L-glutamate biosynthesis III
- H2O + L-Glutamate + NADP <-> H+ + NH3 + 2-Oxoglutarate + NADPH in the cytosol. L-Glutamate:NADP+ oxidoreductase (deaminating) (EC 1.4.1.4), encoded by (BCPNCO_04075 or BCPNCO_08655) and BCPNCO_08650.

ammonia assimilation cycle III
- H2O + L-Glutamine -> NH3 + L-Glutamate in the cytosol. L-Glutamine amidohydrolase (EC 3.5.1.38, 3.5.1.2), encoded by BCPNCO_03215 and BCPNCO_04960.
- H2O + D-Glutamine -> NH3 + D-Glutamate in the cytosol. D-Glutamine amidohydrolase (EC 3.5.1.38, 3.5.1.2), encoded by BCPNCO_03215 and BCPNCO_04960.

L-glutamine degradation I
- H2O + L-Glutamine -> NH3 + L-Glutamate in the cytosol. L-Glutamine amidohydrolase (EC 3.5.1.38, 3.5.1.2), encoded by BCPNCO_03215 and BCPNCO_04960.
- H2O + D-Glutamine -> NH3 + D-Glutamate in the cytosol. D-Glutamine amidohydrolase (EC 3.5.1.38, 3.5.1.2), encoded by BCPNCO_03215 and BCPNCO_04960.

L-glutamate biosynthesis I
- H2O + L-Glutamine -> NH3 + L-Glutamate in the cytosol. L-Glutamine amidohydrolase (EC 3.5.1.38, 3.5.1.2), encoded by BCPNCO_03215 and BCPNCO_04960.
- H2O + D-Glutamine -> NH3 + D-Glutamate in the cytosol. D-Glutamine amidohydrolase (EC 3.5.1.38, 3.5.1.2), encoded by BCPNCO_03215 and BCPNCO_04960.

D-arabinose degradation III
- H2O + NADP + 2,5-Dioxopentanoate <-> 2 H+ + 2-Oxoglutarate + NADPH in the cytosol. 2,5-dioxopentanoate:NADP+ 5-oxidoreductase (EC 1.2.1.3, 1.1.1.70), encoded by BCPNCO_19415.
- D-Arabinonate -> H2O + 2-Dehydro-3-deoxy-D-xylonate in the cytosol. D-Arabinonate hydro-lyase (EC 4.2.1.5), encoded by BCPNCO_03730.

D-galactarate degradation II
- H2O + NADP + 2,5-Dioxopentanoate <-> 2 H+ + 2-Oxoglutarate + NADPH in the cytosol. 2,5-dioxopentanoate:NADP+ 5-oxidoreductase (EC 1.2.1.3, 1.1.1.70), encoded by BCPNCO_19415.
- D-Mucic acid -> H2O + 5-Dehydro-4-deoxy-D-glucarate in the cytosol. galactarate hydro-lyase (5-dehydro-4-deoxy-D-glucarate-forming) (EC 4.2.1.42), encoded by BCPNCO_03730.

D-galacturonate degradation II
- H2O + NADP + 2,5-Dioxopentanoate <-> 2 H+ + 2-Oxoglutarate + NADPH in the cytosol. 2,5-dioxopentanoate:NADP+ 5-oxidoreductase (EC 1.2.1.3, 1.1.1.70), encoded by BCPNCO_19415.

D-glucuronate degradation II
- H2O + NADP + 2,5-Dioxopentanoate <-> 2 H+ + 2-Oxoglutarate + NADPH in the cytosol. 2,5-dioxopentanoate:NADP+ 5-oxidoreductase (EC 1.2.1.3, 1.1.1.70), encoded by BCPNCO_19415.

trans-4-hydroxy-L-proline degradation II
- H2O + NADP + 2,5-Dioxopentanoate <-> 2 H+ + 2-Oxoglutarate + NADPH in the cytosol. 2,5-dioxopentanoate:NADP+ 5-oxidoreductase (EC 1.2.1.3, 1.1.1.70), encoded by BCPNCO_19415.

D-glucarate degradation II
- H2O + NADP + 2,5-Dioxopentanoate <-> 2 H+ + 2-Oxoglutarate + NADPH in the cytosol. 2,5-dioxopentanoate:NADP+ 5-oxidoreductase (EC 1.2.1.3, 1.1.1.70), encoded by BCPNCO_19415.

D-xylose degradation V
- H2O + NADP + 2,5-Dioxopentanoate <-> 2 H+ + 2-Oxoglutarate + NADPH in the cytosol. 2,5-dioxopentanoate:NADP+ 5-oxidoreductase (EC 1.2.1.3, 1.1.1.70), encoded by BCPNCO_19415.
- D-Xylonate -> H2O + 2-Dehydro-3-deoxy-D-xylonate in the cytosol. D-Xylonate hydro-lyase (EC 4.2.1.82), encoded by BCPNCO_16170 or BCPNCO_18425.

L-arabinose degradation III
- H2O + NADP + 2,5-Dioxopentanoate <-> 2 H+ + 2-Oxoglutarate + NADPH in the cytosol. 2,5-dioxopentanoate:NADP+ 5-oxidoreductase (EC 1.2.1.3, 1.1.1.70), encoded by BCPNCO_19415.
- L-Arabinonate -> H2O + 2-Dehydro-3-deoxy-L-pentonate in the cytosol. L-Arabinonate hydro-lyase (EC 4.2.1.25), encoded by BCPNCO_16170 or BCPNCO_18425.

D-xylose degradation III
- H2O + NADP + 2,5-Dioxopentanoate <-> 2 H+ + 2-Oxoglutarate + NADPH in the cytosol. 2,5-dioxopentanoate:NADP+ 5-oxidoreductase (EC 1.2.1.3, 1.1.1.70), encoded by BCPNCO_19415.
- D-Xylonate -> H2O + 2-Dehydro-3-deoxy-D-xylonate in the cytosol. D-Xylonate hydro-lyase (EC 4.2.1.82), encoded by BCPNCO_16170 or BCPNCO_18425.

L-lyxonate degradation
- H2O + NADP + 2,5-Dioxopentanoate <-> 2 H+ + 2-Oxoglutarate + NADPH in the cytosol. 2,5-dioxopentanoate:NADP+ 5-oxidoreductase (EC 1.2.1.3, 1.1.1.70), encoded by BCPNCO_19415.

oxalate degradation IV
- 2 H+ + O2 + Oxalate -> 2 CO2 + H2O2 in the cytosol. oxalate:oxygen oxidoreductase (EC 1.2.3.4), encoded by BCPNCO_14665.

UDP-beta-L-rhamnose biosynthesis
- UDP-glucose -> H2O + UDP-4-oxo-6-deoxy-D-glucose in the cytosol. UDP-glucose 4,6-hydro-lyase (UDP-4-dehydro-6-deoxy-D-glucose-forming) (EC 4.2.1.76), encoded by BCPNCO_11250.

glycine degradation (Stickland reaction)
- ATP + Acetate <-> ADP + Acetylphosphate in the cytosol. ATP:acetate phosphotransferase (EC 2.7.2.1), encoded by BCPNCO_09000.

glycine biosynthesis III
- Glyoxalate + L-Alanine -> Pyruvate + Glycine in the cytosol. L-Alanine:glyoxylate aminotransferase (EC 2.6.1.44), encoded by BCPNCO_01240.

L-alanine degradation I
- L-Alanine <-> D-Alanine in the cytosol. alanine racemase (EC 5.1.1.10, 5.1.1.1), encoded by BCPNCO_02700 or BCPNCO_17025.

ansatrienin biosynthesis
- L-Alanine <-> D-Alanine in the cytosol. alanine racemase (EC 5.1.1.10, 5.1.1.1), encoded by BCPNCO_02700 or BCPNCO_17025.

PWY-8072
- L-Alanine <-> D-Alanine in the cytosol. alanine racemase (EC 5.1.1.10, 5.1.1.1), encoded by BCPNCO_02700 or BCPNCO_17025.

PWY-8443
- L-Alanine <-> D-Alanine in the cytosol. alanine racemase (EC 5.1.1.10, 5.1.1.1), encoded by BCPNCO_02700 or BCPNCO_17025.

UDP-N-acetyl-D-galactosamine biosynthesis I
- UDP-N-acetylglucosamine <-> UDP-N-acetyl-D-galactosamine in the cytosol. UDP-N-acetyl-D-glucosamine 4-epimerase (EC 5.1.3.7), encoded by BCPNCO_07455 or BCPNCO_15130.

teichuronic acid biosynthesis (B. subtilis 168)
- UDP-N-acetylglucosamine <-> UDP-N-acetyl-D-galactosamine in the cytosol. UDP-N-acetyl-D-glucosamine 4-epimerase (EC 5.1.3.7), encoded by BCPNCO_07455 or BCPNCO_15130.

6-hydroxymethyl-dihydropterin diphosphate biosynthesis III (Chlamydia)
- 3 H2O + GTP -> PPi + 3 H+ + Formate + 2,5-Diamino-6-(5'-phosphoribosylamino)-4-pyrimidineone in the cytosol. GTP 7,8-8,9-dihydrolase (diphosphate-forming) (EC 3.5.4.25), encoded by BCPNCO_03200.
- Dihydroneopterin -> Glycolaldehyde + 6-hydroxymethyl dihydropterin in the cytosol. 2-amino-4-hydroxy-6-(D-erythro-1,2,3-trihydroxypropyl)-7,8-dihydropteridine glycolaldehyde-lyase (EC 4.1.2.25), no gene assigned.

PWY0-1601
- H+ + L-Lysine -> CO2 + Cadaverine in the cytosol. L-lysine carboxy-lyase (cadaverine-forming) (EC 4.1.1.18), no gene assigned.

lupanine biosynthesis
- H+ + L-Lysine -> CO2 + Cadaverine in the cytosol. L-lysine carboxy-lyase (cadaverine-forming) (EC 4.1.1.18), no gene assigned.

desferrioxamine E biosynthesis
- H+ + L-Lysine -> CO2 + Cadaverine in the cytosol. L-lysine carboxy-lyase (cadaverine-forming) (EC 4.1.1.18), no gene assigned.

desferrioxamine B biosynthesis
- H+ + L-Lysine -> CO2 + Cadaverine in the cytosol. L-lysine carboxy-lyase (cadaverine-forming) (EC 4.1.1.18), no gene assigned.

bisucaberin biosynthesis
- H+ + L-Lysine -> CO2 + Cadaverine in the cytosol. L-lysine carboxy-lyase (cadaverine-forming) (EC 4.1.1.18), no gene assigned.

L-aspartate degradation II (aerobic)
- L-Aspartate -> NH3 + Fumarate in the cytosol. L-Aspartate ammonia-lyase (EC 4.3.1.1), encoded by BCPNCO_01520 or BCPNCO_08550.

L-aspartate degradation III (anaerobic)
- L-Aspartate -> NH3 + Fumarate in the cytosol. L-Aspartate ammonia-lyase (EC 4.3.1.1), encoded by BCPNCO_01520 or BCPNCO_08550.

PWY-8419
- L-Aspartate -> NH3 + Fumarate in the cytosol. L-Aspartate ammonia-lyase (EC 4.3.1.1), encoded by BCPNCO_01520 or BCPNCO_08550.

5,6-dimethylbenzimidazole biosynthesis I (aerobic)
- Riboflavin + ATP -> H+ + ADP + FMN in the cytosol. ATP:riboflavin 5'-phosphotransferase (EC 2.7.1.26), encoded by BCPNCO_09325.

roseoflavin biosynthesis
- Riboflavin + ATP -> H+ + ADP + FMN in the cytosol. ATP:riboflavin 5'-phosphotransferase (EC 2.7.1.26), encoded by BCPNCO_09325.

L-arginine degradation X (arginine monooxygenase pathway)
- O2 + L-Arginine -> H2O + CO2 + 4-Guanidinobutanamide in the cytosol. L-Arginine:oxygen 2-oxidoreductase (decarboxylating) (EC 1.13.12.1), encoded by BCPNCO_01710 or BCPNCO_11945.

L-arginine degradation IV (arginine decarboxylase/agmatine deiminase pathway)
- H+ + L-Arginine -> CO2 + Agmatine in the cytosol. L-arginine carboxy-lyase (agmatine-forming) (EC 4.1.1.19), encoded by BCPNCO_01710 or BCPNCO_11945.

arginine dependent acid resistance
- H+ + L-Arginine -> CO2 + Agmatine in the cytosol. L-arginine carboxy-lyase (agmatine-forming) (EC 4.1.1.19), encoded by BCPNCO_01710 or BCPNCO_11945.

L-arginine degradation III (arginine decarboxylase/agmatinase pathway)
- H+ + L-Arginine -> CO2 + Agmatine in the cytosol. L-arginine carboxy-lyase (agmatine-forming) (EC 4.1.1.19), encoded by BCPNCO_01710 or BCPNCO_11945.

putrescine biosynthesis I
- H+ + L-Arginine -> CO2 + Agmatine in the cytosol. L-arginine carboxy-lyase (agmatine-forming) (EC 4.1.1.19), encoded by BCPNCO_01710 or BCPNCO_11945.

putrescine biosynthesis II
- H+ + L-Arginine -> CO2 + Agmatine in the cytosol. L-arginine carboxy-lyase (agmatine-forming) (EC 4.1.1.19), encoded by BCPNCO_01710 or BCPNCO_11945.

UTP and CTP dephosphorylation II
- NH3 + ATP + UTP -> Phosphate + 2 H+ + ADP + CTP in the cytosol. UTP:ammonia ligase(ADP-forming) (EC 6.3.4.2), encoded by BCPNCO_14800.
- H2O + ATP + L-Glutamine + UTP -> Phosphate + 2 H+ + ADP + L-Glutamate + CTP in the cytosol. UTP:L-glutamine amido-ligase (ADP-forming) (EC 6.3.4.2), encoded by BCPNCO_14800.